blankName (saracardoso/Metabolic_Models): Transport reactions (part 13 of 21)
Organism: Homo sapiens
4034 reactions and 586 genes.

2416. MAR08310
   fucfucfucgalacglc13galacglcgal14acglcgalgluside heparan sulfate [cytosol] <=> fucfucfucgalacglc13galacglcgal14acglcgalgluside heparan sulfate [Golgi apparatus]

2417. MAR08312
   fucfuc132galacglcgal14acglcgalgluside heparan sulfate [cytosol] => fucfuc132galacglcgal14acglcgalgluside heparan sulfate [Golgi apparatus] Closed in the default model.

2418. MAR08314
   fucfucfucgalacglcgal14acglcgalgluside heparan sulfate [cytosol] => fucfucfucgalacglcgal14acglcgalgluside heparan sulfate [Golgi apparatus] Closed in the default model.

2419. MAR08320
   IV3Neu5Ac,III4Fuc-Lc4Cer [cytosol] <=> IV3Neu5Ac,III4Fuc-Lc4Cer [Golgi apparatus]

2420. MAR08323
   lacto-N-fucopentaosyl-III-ceramide [cytosol] => lacto-N-fucopentaosyl-III-ceramide [Golgi apparatus] Closed in the default model.

2421. MAR08328
   3,8-LD1 [cytosol] <=> 3,8-LD1 [Golgi apparatus]

2422. MAR08335
   III3Fuc-nLc6Cer [cytosol] => III3Fuc-nLc6Cer [Golgi apparatus] Closed in the default model.

2423. MAR08338
   VI3NeuAc-nLc6Cer [cytosol] <=> VI3NeuAc-nLc6Cer [Golgi apparatus]

2424. MAR08793
   PAP [Golgi apparatus] => PAP [cytosol]

2425. MAR08834
   Pi [Golgi apparatus] => Pi [cytosol]

2426. MAR08874
   IV3NeuAc,III3Fuc-nLc4Cer [cytosol] => IV3NeuAc,III3Fuc-nLc4Cer [Golgi apparatus] Closed in the default model.

2427. MAR08880
   GD1beta [cytosol] <=> GD1beta [Golgi apparatus]

2428. MAR08882
   GD1c [cytosol] => GD1c [Golgi apparatus] Closed in the default model.

2429. MAR08895
   GP1calpha [cytosol] <=> GP1calpha [Golgi apparatus]

2430. MAR08897
   GP1c [cytosol] => GP1c [Golgi apparatus] Closed in the default model.

2431. MAR08900
   GQ1balpha [cytosol] <=> GQ1balpha [Golgi apparatus]

2432. MAR08902
   GQ1b [cytosol] => GQ1b [Golgi apparatus] Closed in the default model.

2433. MAR08904
   GT1a [cytosol] => GT1a [Golgi apparatus] Closed in the default model.

2434. MAR08920
   mannose [Golgi apparatus] => mannose [cytosol]

2435. MAR09665
   AMP [Golgi apparatus] => AMP [cytosol] Closed in the default model.

2436. MAR09666
   phosphatidate-LD-PC pool [Golgi apparatus] => phosphatidate-LD-PC pool [cytosol] Closed in the default model.

2437. phosphatidate-LD-PC pool transport(Cytosol to Mitochondria) (MAR10052)
   phosphatidate-LD-PC pool [cytosol] => phosphatidate-LD-PC pool [mitochondria] Closed in the default model.

2438. MAR09667
   n5m2masn [Golgi apparatus] <=> n5m2masn [cytosol]

2439. MAR09648
   n5m2masn [cytosol] <=> n5m2masn [extracellular]

2440. MAR09668
   glcnac-alpha-1,4-core 2 [Golgi apparatus] => glcnac-alpha-1,4-core 2 [cytosol] Closed in the default model.

2441. MAR09655
   glcnac-alpha-1,4-core 2 [cytosol] => glcnac-alpha-1,4-core 2 [extracellular] Closed in the default model.

2442. MAR09669
   core 5 [Golgi apparatus] => core 5 [cytosol] Closed in the default model.

2443. MAR09660
   core 5 [cytosol] => core 5 [extracellular] Closed in the default model.

2444. MAR09670
   core 7 [Golgi apparatus] => core 7 [cytosol] Closed in the default model.

2445. MAR09661
   core 7 [cytosol] => core 7 [extracellular] Closed in the default model.

2446. MAR09671
   core 8 [Golgi apparatus] => core 8 [cytosol] Closed in the default model.

2447. MAR09662
   core 8 [cytosol] => core 8 [extracellular] Closed in the default model.

2448. MAR07182
   G00032 [Golgi apparatus] => G00032 [extracellular]

2449. MAR07330
   G00022 [Golgi apparatus] => G00022 [extracellular]

2450. MAR07307
   (alpha-D-mannosyl)8-beta-D-mannosyl-diacetylchitobiosyl-L-asparagine (protein) [endoplasmic reticulum] => (alpha-D-mannosyl)8-beta-D-mannosyl-diacetylchitobiosyl-L-asparagine (protein) [Golgi apparatus]

2451. MAR01809
   5beta-cholestan-3alpha,7alpha,12alpha-triol [cytosol] <=> 5beta-cholestan-3alpha,7alpha,12alpha-triol [endoplasmic reticulum]

2452. MAR00730
   ceramide pool [cytosol] => ceramide pool [endoplasmic reticulum]
   Genes: VAPA or CERT1 or VAPB or CSNK1G2 or PPM1L or PRKD1
   Evidence: PMID 10856719 Closed in the default model.

2453. MAR00768
   glucosylceramide pool [cytosol] => glucosylceramide pool [endoplasmic reticulum]
   Genes: CERT1
   Evidence: PMID 10856719

2454. MAR00771
   SM pool [cytosol] => SM pool [endoplasmic reticulum] Closed in the default model.

2455. MAR00966
   5(S)-HETE [cytosol] => 5(S)-HETE [endoplasmic reticulum] Closed in the default model.

2456. MAR01143
   5-oxo-6-trans-LTB4 [cytosol] <=> 5-oxo-6-trans-LTB4 [endoplasmic reticulum]

2457. MAR01189
   5-oxo-(6E)-12-epi-LTB4 [cytosol] <=> 5-oxo-(6E)-12-epi-LTB4 [endoplasmic reticulum]

2458. MAR01240
   10,11-dihydro-20-trihydroxy-LTB4 [endoplasmic reticulum] => 10,11-dihydro-20-trihydroxy-LTB4 [cytosol]

2459. MAR01252
   20-CoA-20-oxo-LTB4 [cytosol] => 20-CoA-20-oxo-LTB4 [endoplasmic reticulum] Closed in the default model.

2460. MAR01269
   10,11-dihydro-LTB4-CoA [cytosol] => 10,11-dihydro-LTB4-CoA [endoplasmic reticulum]

2461. MAR01392, EC 1.14.99.1
   2 H+ [cytosol] + prostaglandin G1 [cytosol] => H2O [endoplasmic reticulum] + prostaglandin H1 [cytosol]
   Genes: PTGS2 or PTGS1 Closed in the default model.

2462. MAR01937
   pregnenolone [cytosol] <=> pregnenolone [endoplasmic reticulum]

2463. MAR01998
   cortisol [cytosol] <=> cortisol [endoplasmic reticulum]

2464. MAR02039
   estrone [cytosol] <=> estrone [endoplasmic reticulum]

2465. MAR02066
   estrone-2,3-quinone [cytosol] <=> estrone-2,3-quinone [endoplasmic reticulum]

2466. MAR02081
   estrone-3,4-quinone [cytosol] <=> estrone-3,4-quinone [endoplasmic reticulum]

2467. MAR02092
   17beta-estradiol-3,4-quinone [cytosol] <=> 17beta-estradiol-3,4-quinone [endoplasmic reticulum]

2468. MAR02103
   17beta-estradiol-2,3-quinone [cytosol] <=> 17beta-estradiol-2,3-quinone [endoplasmic reticulum]

2469. MAR02554
   leukotriene B5 [cytosol] <=> leukotriene B5 [endoplasmic reticulum]

2470. MAR03953
   6-phospho-D-gluconate [cytosol] => 6-phospho-D-gluconate [endoplasmic reticulum] Closed in the default model.

2471. MAR04846
   AMP [cytosol] + ATP [endoplasmic reticulum] <=> AMP [endoplasmic reticulum] + ATP [cytosol]
   Evidence: PMID 14598172, 18406340, 9759482

2472. MAR04856
   glucose-6-phosphate [cytosol] <=> glucose-6-phosphate [endoplasmic reticulum]
   Genes: GPI or SLC37A4
   Evidence: PMID 11879177, 12062448

2473. MAR04876
   ribose-5-phosphate [cytosol] <=> ribose-5-phosphate [endoplasmic reticulum]

2474. MAR04877
   ribulose-5-phosphate [cytosol] => ribulose-5-phosphate [endoplasmic reticulum]
   Evidence: PMID 16756494 Closed in the default model.

2475. MAR04878
   UDP-glucose [cytosol] => UDP-glucose [endoplasmic reticulum]
   Evidence: PMID 7050120 Closed in the default model.

2476. MAR04883
   H2O [cytosol] <=> H2O [endoplasmic reticulum]
   Evidence: PMID 3888072, 4684694

2477. MAR04894
   O2 [cytosol] <=> O2 [endoplasmic reticulum]

2478. MAR04906
   ADP [endoplasmic reticulum] + ATP [cytosol] => ADP [cytosol] + ATP [endoplasmic reticulum]
   Genes: NME1-NME2 or NME3 or NME4 or NME5 or NME7 or AK9 or NME6 or NME1 or NME2
   Evidence: PMID 1459, 18406340, 8132483, 14598172

2479. MAR04913
   CoA [cytosol] <=> CoA [endoplasmic reticulum]
   Evidence: PMID 14598172

2480. MAR04917
   CO2 [cytosol] <=> CO2 [endoplasmic reticulum]
   Evidence: PMID 3888072, 911815

2481. MAR04941
   CMP [cytosol] => CMP [endoplasmic reticulum]
   Evidence: PMID 7325681 Closed in the default model.

2482. MAR05012
   N-acetyl-D-mannosamine [endoplasmic reticulum] => N-acetyl-D-mannosamine [extracellular]

2483. MAR05205
   apoA1 [cytosol] => apoA1 [endoplasmic reticulum]
   Evidence: PMID 12006608 Closed in the default model.

2484. MAR05245
   VLDL [endoplasmic reticulum] => VLDL [extracellular] Closed in the default model.

2485. MAR00006, EC 3.1.1.34, 3.1.1.23
   VLDL => 10385 TAG-VLDL pool + VLDL remnant  (extracellular)
   Genes: MGLL or ABHD12 or SDC1 or HSPG2 or ABHD6 or LPL or GPIHBP1 Closed in the default model.

2486. MAR00007, EC 3.1.1.34
   H2O + TAG-VLDL pool => 1,2-diacylglycerol-VLDL pool + fatty acid-VLDL pool  (extracellular)
   Genes: LPL Closed in the default model.

2487. MAR00008, EC 3.1.1.34
   1,2-diacylglycerol-VLDL pool + H2O => 1-acylglycerol-VLDL pool + fatty acid-VLDL pool  (extracellular)
   Genes: LPL Closed in the default model.

2488. MAR00009
   1-acylglycerol-VLDL pool [extracellular] => 1-acylglycerol-VLDL pool [cytosol]

2489. Triacylglycerol Transport (MAR01728), EC 3.1.6.2
   TAG-VLDL pool [extracellular] => TAG-VLDL pool [cytosol] Closed in the default model.

2490. Export of Triglyceride (MAR07441)
   TAG-VLDL pool [cytosol] => TAG-VLDL pool [extracellular] Closed in the default model.

2491. TAG-VLDL pool transport (Cytosol to Endoplasmic reticulum) (MAR10041)
   TAG-VLDL pool [cytosol] => TAG-VLDL pool [endoplasmic reticulum] Closed in the default model.

2492. MAR05241
   VLDL remnant [extracellular] => VLDL remnant [lysosome]
   Genes: LDLR

2493. MAR05342
   H+ [cytosol] + Pi [cytosol] => H+ [endoplasmic reticulum] + Pi [endoplasmic reticulum]
   Genes: SLC17A7 or SLC17A3
   Evidence: PMID 8691743 Closed in the default model.

2494. MAR05347
   PPi [cytosol] <=> PPi [endoplasmic reticulum]
   Evidence: PMID 3031070, 6253473

2495. MAR05354
   CDP-choline [cytosol] <=> CDP-choline [endoplasmic reticulum]

2496. MAR06386
   glucose-6-phosphate [cytosol] + Pi [endoplasmic reticulum] => glucose-6-phosphate [endoplasmic reticulum] + Pi [cytosol]
   Genes: SLC37A4
   Evidence: PMID 12811562

2497. MAR06387
   Na+ [cytosol] + Pi [cytosol] => Na+ [endoplasmic reticulum] + Pi [endoplasmic reticulum]
   Evidence: PMID 17466261 Closed in the default model.

2498. MAR06388
   Pi [endoplasmic reticulum] + PPi [cytosol] => Pi [cytosol] + PPi [endoplasmic reticulum]
   Evidence: PMID 8691743 Closed in the default model.

2499. MAR06425
   alpha-tocotrienol [cytosol] => alpha-tocotrienol [endoplasmic reticulum] Closed in the default model.

2500. MAR06430
   13-carboxy-alpha-tocotrienol [endoplasmic reticulum] => 13-carboxy-alpha-tocotrienol [cytosol] Closed in the default model.

2501. MAR06431
   13-carboxy-alpha-tocotrienol [cytosol] => 13-carboxy-alpha-tocotrienol [mitochondria]

2502. MAR06445
   13-carboxy-gamma-tocotrienol [endoplasmic reticulum] => 13-carboxy-gamma-tocotrienol [cytosol] Closed in the default model.

2503. MAR06446
   13-carboxy-gamma-tocotrienol [cytosol] => 13-carboxy-gamma-tocotrienol [mitochondria]

2504. MAR06463
   gamma-tocopherol [cytosol] => gamma-tocopherol [endoplasmic reticulum] Closed in the default model.

2505. MAR06468
   13-carboxy-gamma-tocopherol [cytosol] => 13-carboxy-gamma-tocopherol [endoplasmic reticulum] Closed in the default model.

2506. MAR06475
   alpha-tocopherol [cytosol] => alpha-tocopherol [endoplasmic reticulum] Closed in the default model.

2507. MAR06480
   13-carboxy-alpha-tocopherol [endoplasmic reticulum] => 13-carboxy-alpha-tocopherol [cytosol] Closed in the default model.

2508. MAR06481
   13-carboxy-alpha-tocopherol [cytosol] => 13-carboxy-alpha-tocopherol [mitochondria]

2509. MAR07257
   dolichyl-phosphate [endoplasmic reticulum] => dolichyl-phosphate [cytosol]

2510. MAR07262
   dolichol [cytosol] => dolichol [endoplasmic reticulum] Closed in the default model.

2511. MAR07272
   dolichyl-phosphate-D-mannose [cytosol] => dolichyl-phosphate-D-mannose [endoplasmic reticulum]

2512. MAR07273
   G00006 [cytosol] => G00006 [endoplasmic reticulum]

2513. MAR07766
   SAM [cytosol] => SAM [endoplasmic reticulum] Closed in the default model.

2514. MAR07768
   SAH [cytosol] => SAH [endoplasmic reticulum] Closed in the default model.

2515. MAR07772
   NAD+ [endoplasmic reticulum] => NAD+ [cytosol] Closed in the default model.

2516. MAR07776
   NADH [cytosol] => NADH [endoplasmic reticulum] Closed in the default model.

2517. MAR07778
   NADP+ [endoplasmic reticulum] => NADP+ [cytosol] Closed in the default model.

2518. MAR07780
   NADPH [cytosol] => NADPH [endoplasmic reticulum] Closed in the default model.

2519. MAR07789
   FADH2 [cytosol] => FADH2 [endoplasmic reticulum]

2520. MAR07791
   FAD [endoplasmic reticulum] => FAD [cytosol]

2521. MAR07929
   11-deoxycortisol [cytosol] <=> 11-deoxycortisol [endoplasmic reticulum]

2522. MAR07933
   11-deoxycorticosterone [cytosol] => 11-deoxycorticosterone [endoplasmic reticulum] Closed in the default model.

2523. MAR07947
   pregnenolone sulfate [cytosol] <=> pregnenolone sulfate [endoplasmic reticulum]

2524. MAR07953
   dehydroepiandrosterone [cytosol] <=> dehydroepiandrosterone [endoplasmic reticulum]

2525. MAR07956
   testosterone [cytosol] => testosterone [endoplasmic reticulum] Closed in the default model.

2526. MAR07960
   6beta-hydroxytestosterone [cytosol] => 6beta-hydroxytestosterone [endoplasmic reticulum] Closed in the default model.

2527. MAR07963
   estrone-glucuronide [cytosol] <=> estrone-glucuronide [endoplasmic reticulum]

2528. MAR07966
   androsterone-glucuronide [cytosol] <=> androsterone-glucuronide [endoplasmic reticulum]

2529. MAR07969
   estradiol-17beta [cytosol] => estradiol-17beta [endoplasmic reticulum] Closed in the default model.

2530. MAR07981
   etiocholan-3alpha-ol-17-one 3-glucuronide [cytosol] <=> etiocholan-3alpha-ol-17-one 3-glucuronide [endoplasmic reticulum]

2531. MAR07983
   estriol [cytosol] <=> estriol [endoplasmic reticulum]

2532. MAR07985
   16-glucuronide-estriol [cytosol] <=> 16-glucuronide-estriol [endoplasmic reticulum]

2533. MAR07988
   5-alpha-dihydrotestosterone [cytosol] => 5-alpha-dihydrotestosterone [endoplasmic reticulum] Closed in the default model.

2534. MAR07989
   5alpha-dihydrotestosterone-glucuronide [cytosol] <=> 5alpha-dihydrotestosterone-glucuronide [endoplasmic reticulum]

2535. MAR08030
   N6,N6,N6-trimethyl-L-lysine [endoplasmic reticulum] => N6,N6,N6-trimethyl-L-lysine [cytosol]

2536. Transport of N6, N6, N6-Trimethyl-L-Lysine, Diffusion (MAR10405)
   N6,N6,N6-trimethyl-L-lysine [cytosol] <=> N6,N6,N6-trimethyl-L-lysine [extracellular]

2537. MAR08058
   ebastine [cytosol] <=> ebastine [endoplasmic reticulum]

2538. MAR08060
   hydroxylated-ebastine [cytosol] <=> hydroxylated-ebastine [endoplasmic reticulum]

2539. MAR08234
   sphingosine-1-phosphate [cytosol] <=> sphingosine-1-phosphate [endoplasmic reticulum]

2540. MAR08236
   sphingosine [cytosol] <=> sphingosine [endoplasmic reticulum]

2541. MAR08239
   sphinganine-1-phosphate [cytosol] <=> sphinganine-1-phosphate [endoplasmic reticulum]

2542. MAR08347
   L-gulono-1,4-lactone [cytosol] => L-gulono-1,4-lactone [endoplasmic reticulum] Closed in the default model.

2543. MAR08350
   D-glucurono-6,3-lactone [cytosol] <=> D-glucurono-6,3-lactone [endoplasmic reticulum]

2544. MAR08351
   L-gulonate [endoplasmic reticulum] => L-gulonate [cytosol]

2545. MAR08358
   acetaldehyde [cytosol] <=> acetaldehyde [endoplasmic reticulum]

2546. MAR08382
   glucosaminyl-acylphosphatidylinositol [cytosol] => glucosaminyl-acylphosphatidylinositol [endoplasmic reticulum]

2547. MAR08594
   androsterone [cytosol] <=> androsterone [endoplasmic reticulum]

2548. MAR08715
   retinoyl-glucuronide [endoplasmic reticulum] => retinoyl-glucuronide [cytosol]

2549. MAR08714
   retinoyl-glucuronide [cytosol] => retinoyl-glucuronide [extracellular]

2550. MAR08716
   13-cis-retinoate [cytosol] => 13-cis-retinoate [endoplasmic reticulum] Closed in the default model.

2551. MAR08719
   13-cis-retinoyl-glucuronide [endoplasmic reticulum] => 13-cis-retinoyl-glucuronide [cytosol] Closed in the default model.

2552. MAR08718
   13-cis-retinoyl-glucuronide [cytosol] => 13-cis-retinoyl-glucuronide [extracellular]

2553. MAR08851
   testosterone glucuronide [cytosol] <=> testosterone glucuronide [endoplasmic reticulum]

2554. MAR08855
   thromboxane A2 [cytosol] <=> thromboxane A2 [endoplasmic reticulum]

2555. MAR08906
   4-hydroxy-17beta-estradiol [cytosol] => 4-hydroxy-17beta-estradiol [endoplasmic reticulum] Closed in the default model.

2556. MAR08919
   mannose [endoplasmic reticulum] => mannose [cytosol]

2557. MAR09625
   1,2-diacylglycerol-LD-PE pool [endoplasmic reticulum] => 1,2-diacylglycerol-LD-PE pool [cytosol]

2558. MAR09627
   LacCer pool [endoplasmic reticulum] <=> LacCer pool [cytosol]

2559. MAR09640
   LacCer pool [cytosol] <=> LacCer pool [extracellular]

2560. MAR08202
   LacCer pool [cytosol] <=> LacCer pool [lysosome]

2561. MAR08145
   LacCer pool [cytosol] <=> LacCer pool [Golgi apparatus]

2562. MAR09628
   GSSG [endoplasmic reticulum] <=> GSSG [cytosol]

2563. Oxidized Glutathione Irreversible Active Transport (Rbc) (MAR11312)
   ATP [cytosol] + GSSG [cytosol] + H2O [cytosol] => ADP [cytosol] + GSSG [extracellular] + H+ [cytosol] + Pi [cytosol]
   Evidence: PMID 21749716 Closed in the default model.

2564. MAR09629
   gpi_sig [endoplasmic reticulum] <=> gpi_sig [cytosol]

2565. MAR09635
   gpi_sig [cytosol] <=> gpi_sig [extracellular]

2566. MAR09630
   m3gacpail_prot heparan sulfate [endoplasmic reticulum] <=> m3gacpail_prot heparan sulfate [cytosol]

2567. MAR09658
   m3gacpail_prot heparan sulfate [cytosol] <=> m3gacpail_prot heparan sulfate [extracellular]

2568. MAR09631
   mem2emgacpail_prot heparan sulfate [endoplasmic reticulum] <=> mem2emgacpail_prot heparan sulfate [cytosol]

2569. MAR09663
   mem2emgacpail_prot heparan sulfate [cytosol] <=> mem2emgacpail_prot heparan sulfate [extracellular]

2570. MAR09632
   dem2emgacpail_prot heparan sulfate [endoplasmic reticulum] <=> dem2emgacpail_prot heparan sulfate [cytosol]

2571. MAR09654
   dem2emgacpail_prot heparan sulfate [cytosol] <=> dem2emgacpail_prot heparan sulfate [extracellular]

2572. MAR09633
   dgpi_prot heparan sulfate [endoplasmic reticulum] <=> dgpi_prot heparan sulfate [cytosol]

2573. MAR09653
   dgpi_prot heparan sulfate [cytosol] <=> dgpi_prot heparan sulfate [extracellular]

2574. MAR09634
   ethanolamine-phosphate [endoplasmic reticulum] <=> ethanolamine-phosphate [cytosol]

2575. Transport of Ethanolamine Phosphate (MAR09827)
   ethanolamine-phosphate [extracellular] <=> ethanolamine-phosphate [cytosol]

2576. MAR09716
   deoxycholoyl-CoA [endoplasmic reticulum] <=> deoxycholoyl-CoA [cytosol]

2577. MAR09724
   phosphatidate-LD-PC pool [endoplasmic reticulum] => phosphatidate-LD-PC pool [cytosol] Closed in the default model.

2578. MAR09732
   glycophosphatidylinositol-(GPI)-anchored-protein-precursor [endoplasmic reticulum] <=> glycophosphatidylinositol-(GPI)-anchored-protein-precursor [cytosol]

2579. MAR09731
   glycophosphatidylinositol-(GPI)-anchored-protein-precursor [cytosol] <=> glycophosphatidylinositol-(GPI)-anchored-protein-precursor [extracellular]

2580. 10-Formyltetrahydrofolate Mitochondrial Transport via Diffusion (MAR00038)
   10-formyl-THF [cytosol] => 10-formyl-THF [mitochondria]
   Evidence: PMID 11375437 Closed in the default model.

2581. 5-Hydroxy-L-Tryptophan Secretion via Secretory Vesicle (ATP Driven) (MAR00052), EC 1.13.11.52
   5-hydroxy-L-tryptophan [cytosol] + ATP [cytosol] + H2O [cytosol] => 5-hydroxy-L-tryptophan [extracellular] + ADP [cytosol] + H+ [cytosol] + Pi [cytosol]
   Genes: SLC18A1 or SLC18A2
   Evidence: PMID 12827358, 15383652 Closed in the default model.

2582. Cholesterol Precursor Intracellular Transport (MAR00054)
   provitamin D3 [endoplasmic reticulum] => provitamin D3 [cytosol] Closed in the default model.

2583. Transport of Cholesta-5, 7-Dien-3Beta-Ol, Active Transport (MAR09988), EC 3.1.1.4
   ATP [cytosol] + H2O [cytosol] + provitamin D3 [cytosol] => ADP [cytosol] + H+ [cytosol] + Pi [cytosol] + provitamin D3 [extracellular] Closed in the default model.

2584. Transport of Cholesta-5, 7-Dien-3Beta-Ol, Diffusion (MAR09989), EC 3.1.1.4
   provitamin D3 [cytosol] <=> provitamin D3 [extracellular]

2585. Acetyl Coenzyme A Transport (MAR00057)
   acetyl-CoA [cytosol] <=> acetyl-CoA [endoplasmic reticulum]
   Genes: SLC33A1

2586. Fatty Acid Intracellular Transport (MAR00063)
   (7Z,10Z,13Z,16Z)-docosatetraenoyl-CoA [cytosol] => (7Z,10Z,13Z,16Z)-docosatetraenoyl-CoA [peroxisome] Closed in the default model.

2587. Adrenaline Secretion via Secretory Vesicle (ATP Driven) (MAR00065)
   adrenaline [cytosol] + ATP [cytosol] + H2O [cytosol] => ADP [cytosol] + adrenaline [extracellular] + H+ [cytosol] + Pi [cytosol]
   Genes: SLC18A1 or SLC18A2
   Evidence: PMID 12827358, 15383652 Closed in the default model.

2588. V-Type ATPase, H+ Transporting, Lysosomal (MAR00080), EC 3.6.3.14
   ATP [cytosol] + H2O [cytosol] => ADP [cytosol] + H+ [lysosome] + Pi [cytosol]
   Genes: ((ATP6V0A4 and ATP6V0E1 and ATP6V0B and ATP6V0D2 and ATP6V0C) or (ATP6V0E1 and ATP6V0B and ATP6V0D2 and ATP6V0A2 and ATP6V0C) or (ATP6V0A4 and ATP6V0E1 and ATP6V0B and ATP6V0D1 and ATP6V0C) or (ATP6V0A1 and ATP6V0E1 and ATP6V0B and ATP6V0D2 and ATP6V0C) or (ATP6V0A1 and ATP6V0E1 and ATP6V0B and ATP6V0D1 and ATP6V0C) or (TCIRG1 and ATP6V0E1 and ATP6V0B and ATP6V0D1 and ATP6V0C) or (ATP6V0E1 and ATP6V0B and ATP6V0D1 and ATP6V0A2 and ATP6V0C) or (TCIRG1 and ATP6V0E1 and ATP6V0B and ATP6V0D2 and ATP6V0C)) and ((ATP6V1H and ATP6V1D and ATP6V1A and ATP6V1F and ATP6V1G1 and ATP6V1B2 and ATP6V1C1 and ATP6V1E2) or (ATP6V1H and ATP6V1D and ATP6V1A and ATP6V1B1 and ATP6V1F and ATP6V1G1 and ATP6V1C1 and ATP6V1E2) or (ATP6V1H and ATP6V1D and ATP6V1A and ATP6V1F and ATP6V1G1 and ATP6V1C2 and ATP6V1B2 and ATP6V1E2) or (ATP6V1H and ATP6V1D and ATP6V1A and ATP6V1F and ATP6V1E1 and ATP6V1G1 and ATP6V1B2 and ATP6V1C1) or (ATP6V1H and ATP6V1D and ATP6V1A and ATP6V1B1 and ATP6V1F and ATP6V1E1 and ATP6V1G1 and ATP6V1C1) or (ATP6V1H and ATP6V1D and ATP6V1A and ATP6V1F and ATP6V1B2 and ATP6V1C1 and ATP6V1G2 and ATP6V1E2) or (ATP6V1H and ATP6V1D and ATP6V1A and ATP6V1F and ATP6V1C2 and ATP6V1B2 and ATP6V1G2 and ATP6V1E2) or (ATP6V1H and ATP6V1D and ATP6V1A and ATP6V1F and ATP6V1E1 and ATP6V1B2 and ATP6V1C1 and ATP6V1G2) or (ATP6V1H and ATP6V1D and ATP6V1A and ATP6V1B1 and ATP6V1F and ATP6V1E1 and ATP6V1G3 and ATP6V1C1) or (ATP6V1H and ATP6V1D and ATP6V1A and ATP6V1F and ATP6V1C2 and ATP6V1B2 and ATP6V1G3 and ATP6V1E2) or (ATP6V1H and ATP6V1D and ATP6V1A and ATP6V1B1 and ATP6V1F and ATP6V1E1 and ATP6V1C2 and ATP6V1G2) or (ATP6V1H and ATP6V1D and ATP6V1A and ATP6V1B1 and ATP6V1F and ATP6V1C2 and ATP6V1G2 and ATP6V1E2) or (ATP6V1H and ATP6V1D and ATP6V1A and ATP6V1B1 and ATP6V1F and ATP6V1E1 and ATP6V1C1 and ATP6V1G2) or (ATP6V1H and ATP6V1D and ATP6V1A and ATP6V1F and ATP6V1B2 and ATP6V1G3 and ATP6V1C1 and ATP6V1E2) or (ATP6V1H and ATP6V1D and ATP6V1A and ATP6V1F and ATP6V1E1 and ATP6V1B2 and ATP6V1G3 and ATP6V1C1) or (ATP6V1H and ATP6V1D and ATP6V1A and ATP6V1B1 and ATP6V1F and ATP6V1C1 and ATP6V1G2 and ATP6V1E2) or (ATP6V1H and ATP6V1D and ATP6V1A and ATP6V1B1 and ATP6V1F and ATP6V1G3 and ATP6V1C1 and ATP6V1E2) or (ATP6V1H and ATP6V1D and ATP6V1A and ATP6V1F and ATP6V1E1 and ATP6V1C2 and ATP6V1B2 and ATP6V1G3) or (ATP6V1H and ATP6V1D and ATP6V1A and ATP6V1F and ATP6V1E1 and ATP6V1C2 and ATP6V1B2 and ATP6V1G2) or (ATP6V1H and ATP6V1D and ATP6V1A and ATP6V1B1 and ATP6V1F and ATP6V1E1 and ATP6V1C2 and ATP6V1G3) or (ATP6V1H and ATP6V1D and ATP6V1A and ATP6V1B1 and ATP6V1F and ATP6V1C2 and ATP6V1G3 and ATP6V1E2) or (ATP6V1H and ATP6V1D and ATP6V1A and ATP6V1B1 and ATP6V1F and ATP6V1G1 and ATP6V1C2 and ATP6V1E2) or (ATP6V1H and ATP6V1D and ATP6V1A and ATP6V1B1 and ATP6V1F and ATP6V1E1 and ATP6V1G1 and ATP6V1C2) or (ATP6V1H and ATP6V1D and ATP6V1A and ATP6V1F and ATP6V1E1 and ATP6V1G1 and ATP6V1C2 and ATP6V1B2))
   Evidence: PMID 10224039, 12628346

2589. Benzoate Transport (Diffusion) (MAR00099), EC 3.5.1.6
   benzoate [extracellular] <=> benzoate [cytosol]

2590. Benzene Transporter, Endoplasmic Reticulum (MAR00100)
   benzoate [cytosol] <=> benzoate [endoplasmic reticulum]

2591. Intracellular Transport of Benzoate (MAR11297)
   benzoate [cytosol] => benzoate [mitochondria] Closed in the default model.

2592. Intracellular Transport (MAR00120), EC 1.1.1.197
   CDP-diacylglycerol-LD-PI pool [cytosol] => CDP-diacylglycerol-LD-PI pool [mitochondria] Closed in the default model.

2593. Fatty Acid Intracellular Transport (MAR00127)
   (7Z,10Z,13Z,16Z,19Z)-docosapentaenoyl-CoA [cytosol] <=> (7Z,10Z,13Z,16Z,19Z)-docosapentaenoyl-CoA [peroxisome]

2594. Crmp Hs Transport (MAR00136), EC 2.7.7.15
   ceramide-1P pool [cytosol] => ceramide-1P pool [extracellular]
   Evidence: PMID 15585321 Closed in the default model.

2595. Carnitine Transport Peroxisome to Mitochondria (MAR00138)
   4,8-dimethylnonanoylcarnitine [peroxisome] => 4,8-dimethylnonanoylcarnitine [mitochondria]
   Evidence: PMID 12814641, 15464416 Closed in the default model.

2596. Bile Acid Intracellular Transport (MAR00220), EC 1.14.19.1
   glycochenodeoxycholate [peroxisome] <=> glycochenodeoxycholate [cytosol]

2597. MAR01859
   glycochenodeoxycholate [cytosol] + lepidimoide [cytosol] => glycochenodeoxycholate [extracellular] + lepidimoide [extracellular] Closed in the default model.

2598. Bile Acid Intracellular Transport (MAR00219), EC 1.14.19.1
   glycochenodeoxycholate [extracellular] <=> glycochenodeoxycholate [cytosol]

2599. Dihydrofolate Reversible Mitochondrial Transport (MAR00229), EC 2.8.2.2
   dihydrofolate [cytosol] => dihydrofolate [mitochondria]
   Evidence: PMID 11375437 Closed in the default model.

2600. Lipid, Flip-Flop Intracellular Transport (MAR01051), EC 6.3.2.17
   farnesyl-PP [peroxisome] => farnesyl-PP [cytosol]
   Evidence: PMID 12840657 Closed in the default model.

2601. Transport of Farnesyl Diphosphate into the Endoplasmic Reticulum (MAR08970)
   farnesyl-PP [cytosol] <=> farnesyl-PP [endoplasmic reticulum]

2602. Lipid, Flip-Flop Intracellular Transport (MAR01052), EC 6.3.2.17
   farnesyl-PP [peroxisome] <=> farnesyl-PP [endoplasmic reticulum]
   Evidence: PMID 12121718, 12840657, 14713247

2603. Blood Group Intracellular Transport (MAR01056)
   Ley Glycolipid [extracellular] => Ley Glycolipid [cytosol] Closed in the default model.

2604. Blood Group Intracellular Transport (MAR01060)
   Ley Glycolipid [Golgi apparatus] => Ley Glycolipid [cytosol] Closed in the default model.

2605. Blood Group Intracellular Transport (MAR01076)
   Leb Glycolipid [extracellular] <=> Leb Glycolipid [cytosol]

2606. Blood Group Intracellular Transport (MAR01078), EC 3.2.1.51
   Leb Glycolipid [Golgi apparatus] <=> Leb Glycolipid [cytosol]

2607. Transport of Galactosyl Glucosyl Ceramide (MAR01348), EC 3.2.1.23
   Galactosyl Glucosyl Ceramide [cytosol] <=> Galactosyl Glucosyl Ceramide [Golgi apparatus]

2608. Transport of Galactosyl Glucosyl Ceramide (MAR01349), EC 3.2.1.23
   Galactosyl Glucosyl Ceramide [cytosol] <=> Galactosyl Glucosyl Ceramide [lysosome]

2609. Bile Acid Intracellular Transport (MAR01368)
   glycocholate [peroxisome] => glycocholate [cytosol] Closed in the default model.

2610. MAR01852
   glycocholate [cytosol] + lepidimoide [cytosol] => glycocholate [extracellular] + lepidimoide [extracellular]
   Genes: SLC10A1
   Evidence: PMID 15975683 Closed in the default model.

2611. MAR08879
   glycocholate [extracellular] + HCO3- [cytosol] => glycocholate [cytosol] + HCO3- [extracellular]
   Genes: SLCO1A2 or SLCO1B3 or SLCO1B1 Closed in the default model.

2612. Bile Acid Intracellular Transport (MAR01354), EC 2.4.1.88
   glycocholate [extracellular] <=> glycocholate [cytosol]

2613. Transport of Guanosine-5'-Diphosphate (MAR01369), EC 2.1.2.10
   GDP [cytosol] <=> GDP [Golgi apparatus]

2614. Secretion of L-Glycerate (MAR01385), EC 1.2.3.5
   (S)-Glycerate [cytosol] => (S)-Glycerate [extracellular]
   Evidence: PMID 9604805

2615. Transport of Trans-Hexadec-2-Enoyl Coenzyme A (MAR01438)
   (2E)-hexadecenoyl-CoA [cytosol] => (2E)-hexadecenoyl-CoA [peroxisome] Closed in the default model.

2616. H+/K+ Gastric/Non-Gastric P-ATPase And ABC ATPase (MAR01444), EC 3.6.3.10
   ATP [cytosol] + H2O [cytosol] + K+ [extracellular] => ADP [cytosol] + H+ [extracellular] + K+ [cytosol] + Pi [cytosol]
   Genes: ATP4A and ATP4B
   Evidence: PMID 2160952, 7900835 Closed in the default model.

2617. Hydroxymethylglutaryl Coenzyme A Reversible Peroxisomal Transport (MAR01447)
   HMG-CoA [cytosol] <=> HMG-CoA [peroxisome]
   Evidence: PMID 14713247

2618. H Transporter, Endoplasmic Reticulum (MAR01461)
   H+ [cytosol] => H+ [endoplasmic reticulum] Closed in the default model.

2619. H Transporter, Peroxisome (MAR01462)
   H+ [cytosol] => H+ [peroxisome] Closed in the default model.

2620. Lactose Transport from Golgi to Extracellular (Via Vesicle) (MAR01476), EC 1.14.13.9
   lactose [Golgi apparatus] => lactose [extracellular]

2621. Transport of Lipoate  via Sodium Symport (MAR01483)
   ATP [cytosol] + H2O [cytosol] + lipoic acid [extracellular] + Na+ [extracellular] => ADP [cytosol] + H+ [cytosol] + lipoic acid [cytosol] + Na+ [cytosol] + Pi [cytosol]
   Genes: SLC5A6
   Evidence: PMID 10329687, 10334869, 12646417, 15561972, 9516450

2622. Lysophosphatidylcholine Transport (MAR01499)
   2-lysolecithin pool [extracellular] => 2-lysolecithin pool [cytosol]
   Evidence: PMID 9430701 Closed in the default model.

2623. Monoacylglycerol 2 Transport (MAR01514), EC 1.2.1.5
   1-acylglycerol-3P pool [extracellular] <=> 1-acylglycerol-3P pool [cytosol]
   Evidence: PMID 10344773

2624. Sodium Transport (Uniport) (MAR01527)
   Na+ [extracellular] <=> Na+ [cytosol]
   Genes: SLC5A1 or SLC5A5 or SLC5A3
   Evidence: PMID 10893432, 11024018, 11034615, 12679487, 12748858, 1372904, 15546855, 2490366, 7537337, 7789985, 8063771, 8559252, 8806637, 9341168

2625. Sodium/Ammonium Proton Antiporter (MAR01528)
   Na+ [cytosol] + NH4+ [extracellular] => Na+ [extracellular] + NH4+ [cytosol]
   Genes: SLC9A3 or SLC9A1 or SLC9A2
   Evidence: PMID 10444453, 12845533, 2536298, 2581505, 7631746, 8199403, 8595899 Closed in the default model.

2626. Transport of Ammonium ion via Proton Antiport (MAR01534), EC 2.7.4.6
   H+ [extracellular] + NH4+ [cytosol] => H+ [cytosol] + NH4+ [extracellular]
   Genes: RHAG or RHBG
   Evidence: PMID 10444453, 11024028, 12920597, 1417776, 14966114, 15284342, 8595899 Closed in the default model.

2627. Fatty Acid Intracellular Transport (MAR01561)
   octanoyl-CoA [cytosol] <=> octanoyl-CoA [peroxisome]

2628. Oxalate Transport Out of Peroxisome (MAR01566), EC 4.1.1.23
   oxalate [peroxisome] => oxalate [cytosol]
   Evidence: PMID 15240345 Closed in the default model.

2629. Phosphatidate Transport, Nuclear (MAR01582)
   phosphatidate-LD-TAG pool [cytosol] <=> phosphatidate-LD-TAG pool [nucleus]

2630. Phosphatidylcholine Flippase (MAR01583), EC 3.6.3.1
   ATP [cytosol] + H2O [cytosol] + PC-LD pool [mitochondria] => ADP [cytosol] + H+ [cytosol] + PC-LD pool [cytosol] + Pi [cytosol]
   Genes: ATP10A
   Evidence: PMID 10856717, 11353404

2631. MAR00476
   ATP [cytosol] + H2O [cytosol] + PC-LD pool [cytosol] => ADP [cytosol] + H+ [cytosol] + PC-LD pool [extracellular] + Pi [cytosol]
   Genes: ABCB4 or ABCA1
   Evidence: PMID 16858612 Closed in the default model.

2632. MAR00734
   PC-LD pool [cytosol] <=> PC-LD pool [Golgi apparatus]

2633. Transport of Phosphatidylcholine (MAR07158)
   PC-LD pool [cytosol] => PC-LD pool [extracellular] Closed in the default model.

2634. Phosphatidylcholine Scramblase (MAR12096)
   PC-LD pool [cytosol] <=> PC-LD pool [nucleus]

2635. Fatty Acid Transport via Diffusion (MAR01617), EC 1.14.99.1
   Phytanate [extracellular] <=> Phytanate [cytosol]

2636. Phosphate Transport, Endoplasmic Reticulum (MAR01621)
   Pi [endoplasmic reticulum] <=> Pi [cytosol]
   Genes: SLC37A4
   Evidence: PMID 11879177

2637. Phosphate Transporter, Peroxisome (MAR01626), EC 2.4.1.198
   Pi [cytosol] => Pi [peroxisome] Closed in the default model.

2638. Transport of Pristanal, Peroxisomal (MAR01645)
   2(S)-pristanal [peroxisome] <=> 2(S)-pristanal [cytosol]

2639. Transport of Pristanic Acid, Peroxisomal (MAR01648), EC 1.13.11.27
   pristanic acid [peroxisome] <=> pristanic acid [cytosol]

2640. Transport (ATP-Dependent) into Extracellular Space (MAR11966)
   ATP [cytosol] + H2O [cytosol] + pristanic acid [cytosol] => ADP [cytosol] + H+ [cytosol] + Pi [cytosol] + pristanic acid [extracellular]
   Evidence: PMID 9831619, 5555776, 23104810

2641. Fatty Acid Retinol Efflux (MAR01698)
   retinyl-ester [cytosol] => retinyl-ester [extracellular]
   Evidence: PMID 1503811

2642. Fatty Acid Retinol Efflux (9-Cis) (MAR01705)
   Fatty Acid 9-Cis-Retinol [cytosol] => Fatty Acid 9-Cis-Retinol [extracellular]
   Evidence: PMID 1503811 Closed in the default model.

2643. Ser/Thr Transport (from Golgi to Lysosome) (MAR01712)
   Protein-Linked Serine Or Threonine Residue (O-Glycosylation Site) [Golgi apparatus] <=> Protein-Linked Serine Or Threonine Residue (O-Glycosylation Site) [lysosome]
   Evidence: PMID 10811962, 11161786

2644. Bile Acid Intracellular Transport (MAR01732), EC 3.2.1.26
   taurocholate [peroxisome] => taurocholate [cytosol] Closed in the default model.

2645. Thiamine Diphosphate Transport in via Anion Antiport, Mitochondria (MAR01789)
   2 H2O [mitochondria] + thiamin-PP [cytosol] => 2 H2O [cytosol] + thiamin-PP [mitochondria]
   Evidence: PMID 12014993

2646. Thiamine Triphosphate Transport in via Anion Antiport (MAR01793)
   3 H2O [extracellular] + thiamin-PPP [cytosol] => 3 H2O [cytosol] + thiamin-PPP [extracellular]
   Genes: SLC19A1
   Evidence: PMID 10542220, 14770311

2647. Fatty Acid Intracellular Transport (MAR01795)
   (5Z,8Z,11Z,14Z,17Z)-eicosapentaenoyl-CoA [cytosol] <=> (5Z,8Z,11Z,14Z,17Z)-eicosapentaenoyl-CoA [peroxisome]

2648. 27 Hydroxy Cholesterol Transport (MAR01824)
   26-hydroxycholesterol [endoplasmic reticulum] => 26-hydroxycholesterol [mitochondria] Closed in the default model.

2649. Transport of 26-Hydroxycholesterol, Intracellular (MAR10455)
   26-hydroxycholesterol [mitochondria] <=> 26-hydroxycholesterol [cytosol]

2650. Transport of 26-Hydroxycholesterol, Extracellular Space, within Lipoproteins (MAR11880)
   26-hydroxycholesterol [cytosol] => 26-hydroxycholesterol [extracellular]
   Evidence: PMID 10998465

2651. 24 Trihydroxy Cholesterol Transport (MAR01829), EC 6.2.1.7
   cholest-5-ene-3beta,7alpha,24(S)-triol [endoplasmic reticulum] => cholest-5-ene-3beta,7alpha,24(S)-triol [cytosol] Closed in the default model.

2652. 24 Trihydroxy Cholesterol Transport (MAR01849), EC 6.2.1.7
   cholest-5-ene-3beta,7alpha,24(S)-triol [cytosol] <=> cholest-5-ene-3beta,7alpha,24(S)-triol [extracellular]

2653. 25 Trihydroxy Cholesterol Transport (MAR01851), EC 6.2.1.7
   cholest-5-ene-3beta,7alpha,25-triol [endoplasmic reticulum] <=> cholest-5-ene-3beta,7alpha,25-triol [cytosol]

2654. 25 Trihydroxy Cholesterol Transport (MAR01856), EC 6.2.1.7
   cholest-5-ene-3beta,7alpha,25-triol [cytosol] <=> cholest-5-ene-3beta,7alpha,25-triol [extracellular]

2655. 27 Trihydroxy Cholesterol Transport (MAR01858)
   cholest-5-ene-3beta,7alpha,27-triol [endoplasmic reticulum] <=> cholest-5-ene-3beta,7alpha,27-triol [cytosol]

2656. 27 Trihydroxy Cholesterol Transport (MAR01860)
   cholest-5-ene-3beta,7alpha,27-triol [cytosol] => cholest-5-ene-3beta,7alpha,27-triol [extracellular] Closed in the default model.

2657. Transport Reaction (MAR02223)
   arachidonate [lysosome] => arachidonate [endoplasmic reticulum]
   Evidence: PMID 11023036, 12739169, 12856180, 12883891, 1554704, 18021224, 4553030, 793184, 8725559, 8781017

2658. Transport Reaction (MAR02224)
   palmitate [lysosome] => palmitate [endoplasmic reticulum]
   Evidence: PMID 11023036, 12739169, 12856180, 12883891, 1554704, 18021224, 4553030, 793184, 8725559, 8781017 Closed in the default model.

2659. Solute Carrier Family 27 (Fatty Acid Transporter), Member 5 Tcdb:4.C.1.1.5 Tcdb:4.C.1.1.8 (MAR02272)
   stearidonic acid [lysosome] => stearidonic acid [endoplasmic reticulum]
   Genes: SLC27A5
   Evidence: PMID 11023036, 12739169, 12856180, 12883891, 1554704, 18021224, 4553030, 793184, 8725559, 8781017

2660. Vesicular Transport (MAR02273)
   linoleate [lysosome] => linoleate [endoplasmic reticulum]
   Evidence: PMID 11023036, 12739169, 12856180, 12883891, 1554704, 18021224, 4553030, 793184, 8725559, 8781017

2661. Postulated Transport Reaction (MAR02275)
   choloyl-CoA [endoplasmic reticulum] <=> choloyl-CoA [cytosol]
   Evidence: PMID 10884298, 6469982

2662. MAR01656
   choloyl-CoA [cytosol] <=> choloyl-CoA [peroxisome]
   Evidence: PMID 10884298, 6469982

2663. MAR07758
   choloyl-CoA [cytosol] + H+ [inner mitochondria] => choloyl-CoA [mitochondria] + H+ [mitochondria]
   Genes: DBI

2664. Postulated Transport Reaction (MAR02283)
   25(R)DHCA-CoA [endoplasmic reticulum] + ATP [endoplasmic reticulum] + H2O [endoplasmic reticulum] => 25(R)DHCA-CoA [peroxisome] + ADP [endoplasmic reticulum] + H+ [endoplasmic reticulum] + Pi [endoplasmic reticulum]
   Evidence: PMID 12543708, 17034878

2665. Vesicular Transport (MAR02290)
   ATP [peroxisome] + H2O [peroxisome] + taurocholate [peroxisome] => ADP [peroxisome] + H+ [peroxisome] + Pi [peroxisome] + taurocholate [extracellular]
   Evidence: PMID 12663868, 14716480, 15209530, 15297262, 1599411, 17416343, 9068608 Closed in the default model.

2666. Vesicular Transport (MAR02298)
   ATP [peroxisome] + H2O [peroxisome] + taurochenodeoxycholate [peroxisome] => ADP [peroxisome] + H+ [peroxisome] + Pi [peroxisome] + taurochenodeoxycholate [extracellular]
   Evidence: PMID 15297262, 17416343 Closed in the default model.